One subsystem of 412419.20 (emmamglass/Bacterial_Pathogens_GENRE_Database), a genome-scale metabolic model of Borrelia duttonii Ly: 4 reactions and 2 genes.
The model file names no subsystems; reactions are grouped by the subsystem or pathway that their identifiers have in BiGG, VMH, KEGG or MetaCyc, so a group may be only a fragment of its pathway.
The model names genes by KEGG entries, such as dsf:UWK_02766. These are probably homologs, not this organism's own genes.

1. pyridoxine 5'-phosphate synthase, EC 2.6.99.2
   3-Amino-2-oxopropyl phosphate + 1-deoxy-D-xylulose5-phosphate → Pyridoxine phosphate + 2 H2O + Phosphate + H+  (cytosol)
   Genes: dsf:UWK_02766

2. 2.7.1.35 (Plastidal), EC 2.7.1.-
   Pyridoxol + ATP ⇌ ADP + H+ + Pyridoxine phosphate  (cytosol)
   Genes: bdu:BDU_772

3. Rxnbwi-11.D, EC 2.7.1.35
   Pyridoxal + ATP ⇌ Pyridoxal phosphate + ADP + H+  (cytosol)
   Genes: bdu:BDU_772

4. 2.7.1.35 (Plastidal)
   PM + ATP ⇌ Pyridoxamine phosphate + ADP + H+  (cytosol)
   Genes: bdu:BDU_772

Genes: dsf:UWK_02766, bdu:BDU_772

Subsystem: Vitamin B6 metabolism